One subsystem of EMBL GEMs Bacillus persicus B48 IBRC M 10115 DSM 25386 CECT 8001, a genome-scale metabolic model of Bacillus persicus B48 IBRC M 10115 DSM 25386 CECT 8001: 9 reactions and 12 genes.
The model file names no subsystems; reactions are grouped by the subsystem or pathway that their identifiers have in BiGG, VMH, KEGG or MetaCyc, so a group may be only a fragment of its pathway.

reaction | equation | compartment | EC | gene rule | PMID
Alanine racemase | L-Alanine <=> D-Alanine | cytosol | 5.1.1.1 | WP_090750338.1 | -
L-alanine transaminase | 2-Oxoglutarate + L-Alanine <=> L-Glutamate + Pyruvate | cytosol | 2.6.1.2 | WP_090742934.1 or WP_090746213.1 | -
Aspartate transaminase | 2-Oxoglutarate + L-Aspartate <=> L-Glutamate + Oxaloacetate | cytosol | 2.6.1.1 | WP_090744951.1 or WP_090746213.1 | -
E L-alanine-alpha-keto acid aminotransferase | L-Alanine + Oxaloacetate <=> L-Aspartate + Pyruvate | cytosol | 2.6.1.12 | WP_090747338.1 | -
Asparagine synthase (glutamine-hydrolysing) | L-Aspartate + ATP + L-Glutamine + H2O => AMP + L-Asparagine + L-Glutamate + H+ + Diphosphate | cytosol | 6.3.5.4 | WP_090741859.1 or WP_090746623.1 | -
L-asparaginase | L-Asparagine + H2O => L-Aspartate + Ammonium | cytosol | 3.5.1.38 | WP_090744648.1 | -
Asparagine synthetase | L-Aspartate + ATP + Ammonium => AMP + L-Asparagine + H+ + Diphosphate | cytosol | 6.3.1.1 | WP_090749596.1 | -
L-aspartate oxidase | L-Aspartate + H2O + O2 => Hydrogen peroxide + Ammonium + Oxaloacetate | cytosol | 1.4.3.2 | WP_090741226.1 | -
L-aspartase | L-Aspartate => Fumarate + Ammonium | cytosol | 4.3.1.1 | WP_090740121.1 or WP_090740507.1 | -

Subsystem: Alanine and Aspartate Metabolism